Carbon fixation in photosynthetic organisms in Liquorilactobacillus satsumensis DSM 16230 = JCM 12392
Subsystem of Lactobacillus satsumensis DSM 16230 = JCM 12392 (Tjmoutinho/Lactobacillus), a genome-scale metabolic model of Liquorilactobacillus satsumensis DSM 16230 = JCM 12392. It holds 4 reactions and 6 genes.
The model file names no subsystems; reactions are grouped by the subsystem or pathway that their identifiers have in BiGG, VMH, KEGG or MetaCyc, so a group may be only a fragment of its pathway.

- Sedoheptulose 1,7-bisphosphate <=> Glycerone-phosphate + D-Erythrose4-phosphate in the cytosol. Sedoheptulose 1,7-bisphosphate D-glyceraldehyde-3-phosphate-lyase (EC 4.1.2.-, 4.1.2.13), encoded by 1423801_._4_._peg_._936.
- D-fructose-6-phosphate + Glyceraldehyde3-phosphate <=> D-Xylulose5-phosphate + D-Erythrose4-phosphate in the cytosol. D-Fructose 6-phosphate:D-glyceraldehyde-3-phosphate glycolaldehyde transferase (EC 2.2.1.1), encoded by 1423801_._4_._peg_._261 or 1423801_._4_._peg_._559.
- H2O + Sedoheptulose 1,7-bisphosphate => Phosphate + Sedoheptulose7-phosphate in the cytosol. Sedoheptulose 1,7-bisphosphate 1-phosphohydrolase (EC 3.1.3.11, 3.1.3.37), encoded by 1423801_._4_._peg_._1941 or 1423801_._4_._peg_._903.
- Phosphate + D-fructose-6-phosphate => H2O + Acetylphosphate + D-Erythrose4-phosphate in the cytosol. D-fructose-6-phosphate D-erythrose-4-phosphate-lyase (adding phosphate; acetyl-phosphate-forming) (EC 4.1.2.22), encoded by 1423801_._4_._peg_._1869.